Lysine metabolism in an organism or community that the file does not name
Subsystem of SRR9220487.asm1 (Gibbons-Lab/2021_microbiome_course_data), a genome-scale metabolic model of an organism or community that the file does not name. It holds 17 reactions and 13 genes.
The model file names no subsystems; reactions are grouped by the subsystem or pathway that their identifiers have in BiGG, VMH, KEGG or MetaCyc, so a group may be only a fragment of its pathway.

1. Lysine racemase, EC 5.1.1.5, 5.1.1.9
   L-Lysine <-> D-Lysine  (cytosol)
   Genes: k141_107_86

2. D Amino acid dehydrogenase
   FAD + H2O + D-Lysine -> 6-Amino-2-oxohexanoate + FADH2 + Ammonium  (cytosol)
   Genes: k141_152_91

3. PPD2CSPp spontaneous cyclization reaction
   6-Amino-2-oxohexanoate -> Delta1-Piperideine-2-carboxylate + H2O  (cytosol)
   Genes: none (spontaneous)

4. L PipecolateNADP 2 oxidoreductase, EC 1.5.1.1, 1.5.1.21, 1.5.1.25
   Delta1-Piperideine-2-carboxylate + H+ + NADPH -> L-pipecolic acid; piperidine-2-carboxylic acid + NADP+  (cytosol)

5. L Pipecolateoxygen 1 6 oxidoreductase, EC 1.5.3.7
   L-pipecolic acid; piperidine-2-carboxylic acid + O2 -> Hydrogen peroxide + H+ + 2,3,4,5-Tetrahydropyridine-2-carboxylate  (cytosol)
   Genes: k141_120_61

6. AAPSAS, EC 1.2.1.31, 1.4.1.18
   H2O + H+ + 2,3,4,5-Tetrahydropyridine-2-carboxylate <-> L 2 Aminoadipate 6 semialdehyde  (cytosol)
   Genes: none (spontaneous)

7. L-aminoadipate-semialdehyde dehydrogenase (NADH), EC 1.2.1.31
   L 2 Aminoadipate 6 semialdehyde + H2O + NAD+ -> L 2 Aminoadipate + 2 H+ + NADH  (cytosol)

8. 2 aminoadipate transaminase, EC 2.6.1.39
   2 Oxoadipate + L-Glutamate <-> L 2 Aminoadipate + 2-Oxoglutarate  (cytosol)
   Genes: k141_45_94

9. 5-aminopentanoate:2-oxoglutarate aminotransferase, EC 2.6.1.48
   5-Aminopentanoate + 2-Oxoglutarate <-> L-Glutamate + 5-Oxopentanoate  (cytosol)
   Genes: k141_153_8

10. Glutarate-semialdehyde:NAD+ oxidoreductase, EC 1.2.1.20
   H2O + NAD+ + 5-Oxopentanoate <-> Glutarate + 2 H+ + NADH  (cytosol)
   Genes: k141_153_7 or k141_91_161

11. Glutaryl-CoA synthetase, EC 6.2.1.6
   ATP + CoA + Glutarate -> ADP + Glutaryl-CoA mitochondria + Phosphate  (cytosol)
   Genes: k141_108_24

12. Glutaryl CoAdihydrolipoamide S succinyltransferase, EC 2.3.1.61
   S-Glutaryldihydrolipoamide + CoA <-> Dihydrolipoamide + Glutaryl-CoA mitochondria  (cytosol)
   Genes: k141_108_21 or k141_108_22

13. Glutaryl-CoA dehydrogenase (citosol), EC 1.3.8.6, 1.3.99.7
   FAD + Glutaryl-CoA mitochondria + H+ -> Crotonoyl-CoA + CO2 + FADH2  (cytosol)
   Genes: k141_2_113

14. Glutarate hydroxylase
   2-Oxoglutarate + Glutarate + O2 -> (S)-2-Hydroxyglutarate + CO2 + Succinate  (cytosol)
   Genes: k141_153_5

15. D Lysine2 oxoglutarate aminotransferase
   2-Oxoglutarate + D-Lysine <-> 6-Amino-2-oxohexanoate + D-Glutamate  (cytosol)
   Genes: k141_107_85

16. D Lysinepyruvate aminotransferase
   D-Lysine + Pyruvate <-> 6-Amino-2-oxohexanoate + D-Alanine  (cytosol)
   Genes: k141_107_85

17. 2 Oxoadipatelipoamde 2 oxidoreductase decarboxylating and acceptor succinylating, EC 1.2.4.2
   2 Oxoadipate + H+ + Lipoamide -> S-Glutaryldihydrolipoamide + CO2  (cytosol)
   Genes: k141_108_22

Genes: k141_45_94, k141_153_8, k141_152_91, k141_107_85, k141_108_24, k141_108_21, k141_108_22, k141_153_5, k141_2_113, k141_120_61, k141_107_86, k141_153_7, k141_91_161